Pathway: Fatty acid metabolism - Pteronotus mesoamericanus (Parnell's mustached bat) (part 2 of 2)
KEGG pathway ppam01212
Organism: Pteronotus mesoamericanus (Parnell's mustached bat) (Eukaryotes > Animals > Mammals > Chiroptera)
Projected from a reference pathway through KEGG orthologs, so not all of it need apply to this organism.

## beta-Oxidation (module M00087, complete in this genome)
24) 3-Oxohexanoyl-CoA <=> Butanoyl-CoA + Acetyl-CoA. Acetyl-CoA + Butanoyl-CoA <=> CoA + 3-Oxohexanoyl-CoA (R01177, EC 2.3.1.16, 2.3.1.9). Catalysed by acetyl-CoA C-acetyltransferase: ACAT2 (129067890), ACAT1 (129086035); acetyl-CoA acyltransferase 2: ACAA2; acetyl-CoA acyltransferase: HADHB; acetyl-CoA acyltransferase 1: ACAA1.
25) Butanoyl-CoA <=> Crotonoyl-CoA. Butanoyl-CoA + FAD <=> FADH2 + Crotonoyl-CoA (R01175, EC 1.3.3.6, 1.3.8.1, 1.3.8.7). Catalysed by acyl-CoA oxidase: ACOX3, ACOX1; butyryl-CoA dehydrogenase: ACADS; acyl-CoA dehydrogenase: ACADM; short-chain 2-methylacyl-CoA dehydrogenase: ACADSB.
26) Crotonoyl-CoA <=> (S)-3-Hydroxybutanoyl-CoA. (S)-3-Hydroxybutanoyl-CoA <=> Crotonoyl-CoA + H2O (R03026, EC 4.2.1.17). Catalysed by enoyl-CoA hydratase: ECHS1; enoyl-CoA hydratase / 3-hydroxyacyl-CoA dehydrogenase / 3,2-trans-enoyl-CoA isomerase: EHHADH; enoyl-CoA hydratase / long-chain 3-hydroxyacyl-CoA dehydrogenase: HADHA.
27) (S)-3-Hydroxybutanoyl-CoA <=> Acetoacetyl-CoA. (S)-3-Hydroxybutanoyl-CoA + NAD+ <=> Acetoacetyl-CoA + NADH + H+ (R01975, EC 1.1.1.35). Catalysed by 3-hydroxyacyl-CoA dehydrogenase: HADH; enoyl-CoA hydratase / 3-hydroxyacyl-CoA dehydrogenase / 3,2-trans-enoyl-CoA isomerase: EHHADH.
28) Acetoacetyl-CoA <=> Acetyl-CoA. 2 Acetyl-CoA <=> CoA + Acetoacetyl-CoA (R00238, EC 2.3.1.16, 2.3.1.9). Catalysed by acetyl-CoA C-acetyltransferase: ACAT2, ACAT1; acetyl-CoA acyltransferase 2: ACAA2; acetyl-CoA acyltransferase: HADHB; acetyl-CoA acyltransferase 1: ACAA1.

## Fatty acid elongation in mitochondria (module M00085, complete in this genome)
1) Acyl-CoA + Acetyl-CoA => 3-Oxoacyl-CoA. Acyl-CoA + Acetyl-CoA <=> CoA + 3-Oxoacyl-CoA (R00391, EC 2.3.1.16). Catalysed by acetyl-CoA acyltransferase 2: ACAA2; acetyl-CoA acyltransferase: HADHB.
2) 3-Oxoacyl-CoA => (3S)-3-Hydroxyacyl-CoA. (3S)-3-Hydroxyacyl-CoA + NAD+ <=> 3-Oxoacyl-CoA + NADH + H+ (R01778, EC 1.1.1.211, 1.1.1.35). Catalysed by 3-hydroxyacyl-CoA dehydrogenase: HADH; enoyl-CoA hydratase / long-chain 3-hydroxyacyl-CoA dehydrogenase: HADHA.
3) (3S)-3-Hydroxyacyl-CoA => trans-2,3-Dehydroacyl-CoA. (3S)-3-Hydroxyacyl-CoA <=> trans-2,3-Dehydroacyl-CoA + H2O (R02685, EC 4.2.1.17). Catalysed by enoyl-CoA hydratase: ECHS1; enoyl-CoA hydratase / long-chain 3-hydroxyacyl-CoA dehydrogenase: HADHA.
4) trans-2,3-Dehydroacyl-CoA => Acyl-CoA. Acyl-CoA + NADP+ <=> trans-2,3-Dehydroacyl-CoA + NADPH + H+ (R07162, EC 1.3.1.38). Catalysed by mitochondrial enoyl-[acyl-carrier protein] reductase / trans-2-enoyl-CoA reductase: MECR.
5) From the substrate of step 1: Butanoyl-CoA + Acetyl-CoA <=> 3-Oxohexanoyl-CoA. Reaction R01177 (ACAT2, ACAT1, ACAA2, HADHB, ACAA1), as in step 24 of module M00087.
6) 3-Oxohexanoyl-CoA <=> (S)-Hydroxyhexanoyl-CoA. Reaction R04748 (HADH, EHHADH, HADHA), as in step 23 of module M00087.
7) (S)-Hydroxyhexanoyl-CoA <=> trans-Hex-2-enoyl-CoA. Reaction R04749 (ECHS1, EHHADH, HADHA), as in step 22 of module M00087.
8) trans-Hex-2-enoyl-CoA => Hexanoyl-CoA. trans-Hex-2-enoyl-CoA + NADPH + H+ <=> Hexanoyl-CoA + NADP+ (R06985, EC 1.3.1.38). Catalysed by mitochondrial enoyl-[acyl-carrier protein] reductase / trans-2-enoyl-CoA reductase: MECR.
9) Hexanoyl-CoA + Acetyl-CoA <=> 3-Oxooctanoyl-CoA. Reaction R04747 (ACAA2, HADHB, ACAA1), as in step 20 of module M00087.
10) 3-Oxooctanoyl-CoA <=> (S)-3-Hydroxyoctanoyl-CoA. Reaction R04745 (HADH, EHHADH, HADHA), as in step 19 of module M00087.
11) (S)-3-Hydroxyoctanoyl-CoA <=> trans-Oct-2-enoyl-CoA. Reaction R04746 (ECHS1, EHHADH, HADHA), as in step 18 of module M00087.
12) trans-Oct-2-enoyl-CoA => Octanoyl-CoA. Octanoyl-CoA + NADP+ <=> trans-Oct-2-enoyl-CoA + NADPH + H+ (R03776, EC 1.3.1.38). Catalysed by mitochondrial enoyl-[acyl-carrier protein] reductase / trans-2-enoyl-CoA reductase: MECR.
13) Octanoyl-CoA + Acetyl-CoA <=> 3-Oxodecanoyl-CoA. Reaction R03778 (ACAA2, HADHB, ACAA1), as in step 16 of module M00087.
14) 3-Oxodecanoyl-CoA <=> (S)-Hydroxydecanoyl-CoA. Reaction R04743 (HADH, EHHADH, HADHA), as in step 15 of module M00087.
15) (S)-Hydroxydecanoyl-CoA <=> trans-Dec-2-enoyl-CoA. Reaction R04744 (ECHS1, EHHADH, HADHA), as in step 14 of module M00087.
16) trans-Dec-2-enoyl-CoA => Decanoyl-CoA. Decanoyl-CoA + NADP+ <=> trans-Dec-2-enoyl-CoA + NADPH + H+ (R04753, EC 1.3.1.38). Catalysed by mitochondrial enoyl-[acyl-carrier protein] reductase / trans-2-enoyl-CoA reductase: MECR.
17) Decanoyl-CoA + Acetyl-CoA <=> 3-Oxododecanoyl-CoA. Reaction R04742 (ACAA2, HADHB, ACAA1), as in step 12 of module M00087.
18) 3-Oxododecanoyl-CoA <=> (S)-3-Hydroxydodecanoyl-CoA. Reaction R04741 (HADH, EHHADH, HADHA), as in step 11 of module M00087.
19) (S)-3-Hydroxydodecanoyl-CoA <=> 2-trans-Dodecenoyl-CoA. Reaction R04170 (ECHS1, EHHADH, HADHA), as in step 10 of module M00087.
20) 2-trans-Dodecenoyl-CoA => Lauroyl-CoA. Lauroyl-CoA + NADP+ <=> 2-trans-Dodecenoyl-CoA + NADPH + H+ (R03856, EC 1.3.1.38). Catalysed by mitochondrial enoyl-[acyl-carrier protein] reductase / trans-2-enoyl-CoA reductase: MECR.
21) Lauroyl-CoA + Acetyl-CoA <=> 3-Oxotetradecanoyl-CoA. Reaction R03858 (ACAA2, HADHB, ACAA1), as in step 8 of module M00087.
22) 3-Oxotetradecanoyl-CoA <=> (S)-3-Hydroxytetradecanoyl-CoA. Reaction R04739 (HADH, EHHADH, HADHA), as in step 7 of module M00087.
23) (S)-3-Hydroxytetradecanoyl-CoA <=> trans-Tetradec-2-enoyl-CoA. Reaction R04740 (ECHS1, EHHADH, HADHA), as in step 6 of module M00087.
24) trans-Tetradec-2-enoyl-CoA => Tetradecanoyl-CoA. Tetradecanoyl-CoA + NADP+ <=> trans-Tetradec-2-enoyl-CoA + NADPH + H+ (R03989, EC 1.3.1.38). Catalysed by mitochondrial enoyl-[acyl-carrier protein] reductase / trans-2-enoyl-CoA reductase: MECR.
25) Tetradecanoyl-CoA + Acetyl-CoA <=> 3-Oxopalmitoyl-CoA. Reaction R03991 (ACAA2, HADHB, ACAA1), as in step 4 of module M00087.
26) 3-Oxopalmitoyl-CoA <=> (S)-3-Hydroxyhexadecanoyl-CoA. Reaction R04737 (HADH, EHHADH, HADHA), as in step 3 of module M00087.
27) (S)-3-Hydroxyhexadecanoyl-CoA <=> trans-Hexadec-2-enoyl-CoA. Reaction R04738 (ECHS1, EHHADH, HADHA), as in step 2 of module M00087.
28) trans-Hexadec-2-enoyl-CoA => Palmitoyl-CoA. Palmitoyl-CoA + NADP+ <=> trans-Hexadec-2-enoyl-CoA + NADPH + H+ (R01278, EC 1.3.1.38). Catalysed by mitochondrial enoyl-[acyl-carrier protein] reductase / trans-2-enoyl-CoA reductase: MECR.

## beta-Oxidation, peroxisome, VLCFA (module M00861, complete in this genome)
1) (6Z,9Z,12Z,15Z,18Z,21Z)-Tetracosahexaenoyl-CoA => (2E,6Z,9Z,12Z,15Z,18Z,21Z)-Tetracosaheptaenoyl-CoA. (6Z,9Z,12Z,15Z,18Z,21Z)-Tetracosahexaenoyl-CoA + Oxygen <=> (2E,6Z,9Z,12Z,15Z,18Z,21Z)-Tetracosaheptaenoyl-CoA + Hydrogen peroxide (R07934, EC 1.3.3.6). Catalysed by acyl-CoA oxidase: ACOX3, ACOX1.
2) (2E,6Z,9Z,12Z,15Z,18Z,21Z)-Tetracosaheptaenoyl-CoA => (3R,6Z,9Z,12Z,15Z,18Z,21Z)-3-Hydroxytetracosahexaenoyl-CoA. (3R,6Z,9Z,12Z,15Z,18Z,21Z)-3-Hydroxytetracosahexaenoyl-CoA <=> (2E,6Z,9Z,12Z,15Z,18Z,21Z)-Tetracosaheptaenoyl-CoA + H2O (R07935, EC 4.2.1.119). Catalysed by (3R)-3-hydroxyacyl-CoA dehydrogenase / 3a,7a,12a-trihydroxy-5b-cholest-24-enoyl-CoA hydratase / enoyl-CoA hydratase 2: HSD17B4 (129083880).
3) (3R,6Z,9Z,12Z,15Z,18Z,21Z)-3-Hydroxytetracosahexaenoyl-CoA => (6Z,9Z,12Z,15Z,18Z,21Z)-3-Oxotetracosahexaenoyl-CoA. (3R,6Z,9Z,12Z,15Z,18Z,21Z)-3-Hydroxytetracosahexaenoyl-CoA + NAD+ <=> (6Z,9Z,12Z,15Z,18Z,21Z)-3-Oxotetracosahexaenoyl-CoA + NADH + H+ (R07936, EC 1.1.1.-). Catalysed by (3R)-3-hydroxyacyl-CoA dehydrogenase / 3a,7a,12a-trihydroxy-5b-cholest-24-enoyl-CoA hydratase / enoyl-CoA hydratase 2: HSD17B4.
4) (6Z,9Z,12Z,15Z,18Z,21Z)-3-Oxotetracosahexaenoyl-CoA => (4Z,7Z,10Z,13Z,16Z,19Z)-Docosahexaenoyl-CoA. (4Z,7Z,10Z,13Z,16Z,19Z)-Docosahexaenoyl-CoA + Acetyl-CoA <=> CoA + (6Z,9Z,12Z,15Z,18Z,21Z)-3-Oxotetracosahexaenoyl-CoA (R07937, EC 2.3.1.16, 2.3.1.176). Catalysed by acetyl-CoA acyltransferase 1: ACAA1; sterol carrier protein 2: SCP2 (129070305).
5) New starting compound: (6Z,9Z,12Z,15Z,18Z)-Tetracosapentaenoyl-CoA => (2E,6Z,9Z,12Z,15Z,18Z)-Tetracosahexaenoyl-CoA. (6Z,9Z,12Z,15Z,18Z)-Tetracosapentaenoyl-CoA + Oxygen <=> (2E,6Z,9Z,12Z,15Z,18Z)-Tetracosahexaenoyl-CoA + Hydrogen peroxide (R07950, EC 1.3.3.6). Catalysed by acyl-CoA oxidase: ACOX3, ACOX1.
6) (2E,6Z,9Z,12Z,15Z,18Z)-Tetracosahexaenoyl-CoA => (3R,6Z,9Z,12Z,15Z,18Z)-3-Hydroxytetracosapentaenoyl-CoA. (3R,6Z,9Z,12Z,15Z,18Z)-3-Hydroxytetracosapentaenoyl-CoA <=> (2E,6Z,9Z,12Z,15Z,18Z)-Tetracosahexaenoyl-CoA + H2O (R07951, EC 4.2.1.119). Catalysed by (3R)-3-hydroxyacyl-CoA dehydrogenase / 3a,7a,12a-trihydroxy-5b-cholest-24-enoyl-CoA hydratase / enoyl-CoA hydratase 2: HSD17B4.
7) (3R,6Z,9Z,12Z,15Z,18Z)-3-Hydroxytetracosapentaenoyl-CoA => (6Z,9Z,12Z,15Z,18Z)-3-Oxotetracosapentaenoyl-CoA. (3R,6Z,9Z,12Z,15Z,18Z)-3-Hydroxytetracosapentaenoyl-CoA + NAD+ <=> (6Z,9Z,12Z,15Z,18Z)-3-Oxotetracosapentaenoyl-CoA + NADH + H+ (R07952, EC 1.1.1.-). Catalysed by (3R)-3-hydroxyacyl-CoA dehydrogenase / 3a,7a,12a-trihydroxy-5b-cholest-24-enoyl-CoA hydratase / enoyl-CoA hydratase 2: HSD17B4.
8) (6Z,9Z,12Z,15Z,18Z)-3-Oxotetracosapentaenoyl-CoA => (4Z,7Z,10Z,13Z,16Z)-Docosapentaenoyl-CoA. (4Z,7Z,10Z,13Z,16Z)-Docosapentaenoyl-CoA + Acetyl-CoA <=> CoA + (6Z,9Z,12Z,15Z,18Z)-3-Oxotetracosapentaenoyl-CoA (R07953, EC 2.3.1.16, 2.3.1.176). Catalysed by acetyl-CoA acyltransferase 1: ACAA1; sterol carrier protein 2: SCP2.

## Fatty acid biosynthesis, initiation (module M00082, complete in this genome)
1) Acetyl-CoA => Malonyl-CoA. ATP + Acetyl-CoA + HCO3- <=> ADP + Orthophosphate + Malonyl-CoA (R00742, EC 6.4.1.2). Catalysed by acetyl-CoA carboxylase / biotin carboxylase 1: ACACA (129071540).
2) Malonyl-CoA => Malonyl-[acyl-carrier protein]. Malonyl-CoA + Acyl-carrier protein <=> CoA + Malonyl-[acyl-carrier protein] (R01626, EC 2.3.1.39, 2.3.1.85). Catalysed by [acyl-carrier-protein] S-malonyltransferase: MCAT (129077951); fatty acid synthase, animal type: FASN.
3) From the substrate of step 1: Acetyl-CoA => Acetyl-[acyl-carrier protein]. Acetyl-CoA + Acyl-carrier protein <=> CoA + Acetyl-[acyl-carrier protein] (R01624, EC 2.3.1.85). Catalysed by fatty acid synthase, animal type: FASN.
4) Acetyl-[acyl-carrier protein] + Malonyl-[acyl-carrier protein] => Acetoacetyl-[acp]. Reaction R04355 (FASN, OXSM), as in step 1 of module M00083.

## Further reactions
Hexadecanoic acid => Palmitoyl-CoA. ATP + Hexadecanoic acid + CoA <=> AMP + Palmitoyl-CoA + Diphosphate (R01280, EC 6.2.1.3). Catalysed by long-chain-fatty-acid---CoA ligase: ACSL1 (129064888), ACSL6 (129066700), ACSL4 (129076184), ACSL5 (129077179), ACSL3 (129080311); long-chain-fatty-acid---CoA ligase: ACSBG2 (129061453), ACSBG1 (129082605).
Hexadecanoyl-[acp] => Hexadecanoic acid. Hexadecanoyl-[acp] + H2O <=> Acyl-carrier protein + Hexadecanoic acid (R01706, EC 2.3.1.85). Catalysed by fatty acid synthase, animal type: FASN.
Hexadecanoyl-[acp] => 3-Oxostearoyl-[acp]. Hexadecanoyl-[acp] + Malonyl-[acyl-carrier protein] <=> 3-Oxostearoyl-[acp] + Acyl-carrier protein + CO2 (R07762, EC 2.3.1.179, 2.3.1.199). Catalysed by 3-oxoacyl-[acyl-carrier-protein] synthase II: OXSM; elongation of very long chain fatty acids protein 6: ELOVL6 (129085286).
Palmitoyl-CoA => Hexadecanoic acid. Palmitoyl-CoA + H2O <=> CoA + Hexadecanoic acid (R01274, EC 3.1.2.22). Catalysed by palmitoyl-protein thioesterase: PPT2 (129067341), PPT1 (129069343).
Palmitoyl-CoA => 3-Oxostearoyl-CoA. Malonyl-CoA + Palmitoyl-CoA <=> 3-Oxostearoyl-CoA + CoA + CO2 (R07758, EC 2.3.1.199). Catalysed by elongation of very long chain fatty acids protein 6: ELOVL6.
3-Oxostearoyl-CoA => 3-Hydroxyoctadecanoyl-CoA. 3-Oxostearoyl-CoA + NADPH + H+ <=> 3-Hydroxyoctadecanoyl-CoA + NADP+ (R07759, EC 1.1.1.330). Catalysed by 17beta-estradiol 17-dehydrogenase / very-long-chain 3-oxoacyl-CoA reductase: HSD17B12 (129081461), 129082854.
3-Hydroxyoctadecanoyl-CoA => (2E)-Octadecenoyl-CoA. 3-Hydroxyoctadecanoyl-CoA <=> (2E)-Octadecenoyl-CoA + H2O (R07760, EC 4.2.1.134). Catalysed by very-long-chain (3R)-3-hydroxyacyl-CoA dehydratase: HACD3 (129064168), HACD2 (129071825), HACD4 (129078453), HACD1 (129084339).
(2E)-Octadecenoyl-CoA => Stearoyl-CoA. (2E)-Octadecenoyl-CoA + NADPH + H+ <=> Stearoyl-CoA + NADP+ (R07761, EC 1.3.1.93). Catalysed by very-long-chain enoyl-CoA reductase: TECR (129061432).
Links Stearoyl-CoA and Oleoyl-CoA. Stearoyl-CoA + 2 Ferrocytochrome b5 + Oxygen + 2 H+ <=> Oleoyl-CoA + 2 Ferricytochrome b5 + 2 H2O (R02222, EC 1.14.19.1). Catalysed by stearoyl-CoA desaturase (Delta-9 desaturase): SCD (129077116), SCD5 (129077780).
Linoleoyl-CoA => gamma-Linolenoyl-CoA. Linoleoyl-CoA + 2 Ferrocytochrome b5 + Oxygen + 2 H+ <=> gamma-Linolenoyl-CoA + 2 Ferricytochrome b5 + 2 H2O (R03814, EC 1.14.19.3). Catalysed by acyl-CoA 6-desaturase (Delta-6 desaturase): FADS2 (129062749).
(9Z,12Z,15Z)-Octadecatrienoyl-CoA => (6Z,9Z,12Z,15Z)-Octadecatetraenoyl-CoA. (9Z,12Z,15Z)-Octadecatrienoyl-CoA + 2 Ferrocytochrome b5 + Oxygen + 2 H+ <=> (6Z,9Z,12Z,15Z)-Octadecatetraenoyl-CoA + 2 Ferricytochrome b5 + 2 H2O (R07933, EC 1.14.19.3). Catalysed by acyl-CoA 6-desaturase (Delta-6 desaturase): FADS2.
Oleoyl-CoA => (6Z,9Z)-Octadecadienoyl-CoA. Oleoyl-CoA + 2 Ferrocytochrome b5 + Oxygen + 2 H+ <=> (6Z,9Z)-Octadecadienoyl-CoA + 2 Ferricytochrome b5 + 2 H2O (R12167, EC 1.14.19.3). Catalysed by acyl-CoA 6-desaturase (Delta-6 desaturase): FADS2.
L-Palmitoylcarnitine => Palmitoyl-CoA. Palmitoyl-CoA + L-Carnitine <=> CoA + L-Palmitoylcarnitine (R01923, EC 2.3.1.21). Catalysed by carnitine O-palmitoyltransferase 1, liver isoform: CPT1A (129068527); carnitine O-palmitoyltransferase 2: CPT2 (129070312); carnitine O-palmitoyltransferase 1, muscle isoform: CPT1B (129068306); carnitine O-palmitoyltransferase 1, brain isoform: CPT1C (129082808).
(9Z,12Z,15Z,18Z,21Z)-Tetracosapentaenoyl-CoA => (6Z,9Z,12Z,15Z,18Z,21Z)-Tetracosahexaenoyl-CoA. (9Z,12Z,15Z,18Z,21Z)-Tetracosapentaenoyl-CoA + 2 Ferrocytochrome b5 + Oxygen + 2 H+ <=> (6Z,9Z,12Z,15Z,18Z,21Z)-Tetracosahexaenoyl-CoA + 2 Ferricytochrome b5 + 2 H2O (R11110, EC 1.14.19.3). Catalysed by acyl-CoA 6-desaturase (Delta-6 desaturase): FADS2.
(9Z,12Z,15Z,18Z)-Tetracosatetraenoyl-CoA => (6Z,9Z,12Z,15Z,18Z)-Tetracosapentaenoyl-CoA. (9Z,12Z,15Z,18Z)-Tetracosatetraenoyl-CoA + 2 Ferrocytochrome b5 + Oxygen + 2 H+ <=> (6Z,9Z,12Z,15Z,18Z)-Tetracosapentaenoyl-CoA + 2 Ferricytochrome b5 + 2 H2O (R11111, EC 1.14.19.3). Catalysed by acyl-CoA 6-desaturase (Delta-6 desaturase): FADS2.
Icosenoyl-CoA => (8Z,11Z)-Icosadienoyl-CoA. Icosenoyl-CoA + 2 Ferrocytochrome b5 + Oxygen + 2 H+ <=> (8Z,11Z)-Icosadienoyl-CoA + 2 Ferricytochrome b5 + 2 H2O (R12168, EC 1.14.19.3). Catalysed by acyl-CoA 6-desaturase (Delta-6 desaturase): FADS2.
(8Z,11Z)-Icosadienoyl-CoA => (5Z,8Z,11Z)-Icosatrienoyl-CoA. (8Z,11Z)-Icosadienoyl-CoA + 2 Ferrocytochrome b5 + Oxygen + 2 H+ <=> (5Z,8Z,11Z)-Icosatrienoyl-CoA + 2 Ferricytochrome b5 + 2 H2O (R12169, EC 1.14.19.44). Catalysed by acyl-CoA (8-3)-desaturase (Delta-5 desaturase): FADS1 (129062750).
(11Z,14Z,17Z)-Icosatrienoyl-CoA => (8Z,11Z,14Z,17Z)-Icosatetraenoyl-CoA. (11Z,14Z,17Z)-Icosatrienoyl-CoA + 2 Ferrocytochrome b5 + Oxygen + 2 H+ <=> (8Z,11Z,14Z,17Z)-Icosatetraenoyl-CoA + 2 Ferricytochrome b5 + 2 H2O (R12170, EC 1.14.19.3). Catalysed by acyl-CoA 6-desaturase (Delta-6 desaturase): FADS2.
(8Z,11Z,14Z,17Z)-Icosatetraenoyl-CoA => (5Z,8Z,11Z,14Z,17Z)-Icosapentaenoyl-CoA. (8Z,11Z,14Z,17Z)-Icosatetraenoyl-CoA + 2 Ferrocytochrome b5 + Oxygen + 2 H+ <=> (5Z,8Z,11Z,14Z,17Z)-Icosapentaenoyl-CoA + 2 Ferricytochrome b5 + 2 H2O (R11060, EC 1.14.19.44). Catalysed by acyl-CoA (8-3)-desaturase (Delta-5 desaturase): FADS1.
(11Z,14Z)-Icosadienoyl-CoA => 8,11,14-Eicosatrienoyl-CoA. (11Z,14Z)-Icosadienoyl-CoA + 2 Ferrocytochrome b5 + Oxygen + 2 H+ <=> 8,11,14-Eicosatrienoyl-CoA + 2 Ferricytochrome b5 + 2 H2O (R12171, EC 1.14.19.3). Catalysed by acyl-CoA 6-desaturase (Delta-6 desaturase): FADS2.
8,11,14-Eicosatrienoyl-CoA => Arachidonyl-CoA. 8,11,14-Eicosatrienoyl-CoA + 2 Ferrocytochrome b5 + Oxygen + 2 H+ <=> Arachidonyl-CoA + 2 Ferricytochrome b5 + 2 H2O (R11059, EC 1.14.19.44). Catalysed by acyl-CoA (8-3)-desaturase (Delta-5 desaturase): FADS1.
Malonate => Malonyl-CoA. ATP + Malonate + CoA <=> AMP + Diphosphate + Malonyl-CoA (R12300, EC 6.2.1.76, 6.2.1.-). Catalysed by malonyl-CoA/methylmalonyl-CoA synthetase: ACSF3 (129083152).

## Other genes on the map
ELOVL2 (129085508): elongation of very long chain fatty acids protein 2 [K10205; EC 2.3.1.199]
ELOVL5 (129067528): elongation of very long chain fatty acids protein 5 [K10244; EC 2.3.1.199]
ELOVL1 (129069369): elongation of very long chain fatty acids protein 1 [K10247; EC 2.3.1.199]
ELOVL3 (129077296): elongation of very long chain fatty acids protein 3 [K10248; EC 2.3.1.199]
ELOVL4 (129067120): elongation of very long chain fatty acids protein 4 [K10249; EC 2.3.1.199]
ELOVL7 (129074417): elongation of very long chain fatty acids protein 7 [K10250; EC 2.3.1.199]
HSD17B8 (129067374): (3R)-3-hydroxyacyl-CoA dehydrogenase isoform X1 [K13370; EC 1.1.1.62, 1.1.1.239]

## Modules complete in this genome
beta-Oxidation, acyl-CoA synthesis (M00086)
Fatty acid elongation in endoplasmic reticulum (M00415)
Fatty acid biosynthesis, initiation (M00082)
Fatty acid biosynthesis, elongation (M00083)
Fatty acid elongation in mitochondria (M00085)
beta-Oxidation (M00087)
beta-Oxidation, peroxisome, VLCFA (M00861)
Fatty acid biosynthesis in mitochondria, animals (M00873)
